Pathway: Degradation of aromatic compounds - Shewanella piezotolerans
KEGG pathway swp01220
Organism: Shewanella piezotolerans (Prokaryotes > Bacteria > other Gammaproteobacteria > Shewanella)
Projected from a reference pathway through KEGG orthologs, so not all of it need apply to this organism.
Class: Pathway map

Microorganisms are known to be capable of degrading diverse chemical substances including man-made chemicals in the environment that are mostly aromatic compounds. This diagram illustrates combination patterns of reaction modules for biodegradation of aromatic compounds, consisting of three main types of ring dihydroxylation modules, followed by meta- or ortho-cleavage modules, together with an optional preprocessing module for converting methyl group to carboxyl group on the aromatic ring.

## Reactions
Acetaldehyde => Acetyl-CoA. Acetaldehyde + CoA + NAD+ <=> Acetyl-CoA + NADH + H+ (R00228, EC 1.2.1.10). Catalysed by acetaldehyde dehydrogenase / alcohol dehydrogenase: swp_2623.
5-Carboxymethyl-2-hydroxymuconate <=> 5-Carboxy-2-oxohept-3-enedioate (R04379, EC 5.3.3.10). Catalysed by 5-carboxymethyl-2-hydroxymuconate isomerase: swp_1808.
Phenol => 4-Hydroxybenzoate. 4-Hydroxybenzoate <=> Phenol + CO2 (R01238, EC 4.1.1.61). Catalysed by flavin prenyltransferase: swp_4398.
1-Hydroxymethylnaphthalene => 1-Naphthaldehyde. 1-Hydroxymethylnaphthalene + NAD+ <=> 1-Naphthaldehyde + NADH + H+ (R06917, EC 1.1.1.1). Catalysed by S-(hydroxymethyl)glutathione dehydrogenase / alcohol dehydrogenase: swp_2093; acetaldehyde dehydrogenase / alcohol dehydrogenase: swp_2623; alcohol dehydrogenase: swp_1311.
(2-Naphthyl)methanol => 2-Naphthaldehyde. (2-Naphthyl)methanol + NAD+ <=> 2-Naphthaldehyde + NADH + H+ (R06927, EC 1.1.1.1). Catalysed by S-(hydroxymethyl)glutathione dehydrogenase / alcohol dehydrogenase: swp_2093; acetaldehyde dehydrogenase / alcohol dehydrogenase: swp_2623; alcohol dehydrogenase: swp_1311.
